Lactobacillus paracasei subsp. paracasei Lpp122 (Tjmoutinho/Lactobacillus): genome-scale metabolic model of Lacticaseibacillus paracasei subsp. paracasei Lpp122
File 1256218.3.xml in the GitHub repository Tjmoutinho/Lactobacillus.

The model has 1096 reactions, 1152 metabolites and 582 genes. Metabolites by compartment: cytosol 1047, extracellular 105.
The model file names no subsystems; reactions are grouped by the subsystem or pathway that their identifiers have in BiGG, VMH, KEGG or MetaCyc, so a group may be only a fragment of its pathway.

Subsystems (reactions, genes):
- Reactions with no subsystem: 292, 208
- Transport: 111, 113
- Exchange and demand reactions: 106, 0
- Purine metabolism: 52, 39
- Pyrimidine metabolism: 45, 37
- Glycolysis / Gluconeogenesis: 23, 33
- Glycine, serine and threonine metabolism: 20, 21
- Pentose phosphate pathway: 18, 21
- Galactose metabolism: 17, 23
- Histidine metabolism: 15, 15
- Porphyrin and chlorophyll metabolism: 14, 3
- Valine, leucine and isoleucine degradation: 13, 5
- Alanine, aspartate and glutamate metabolism: 13, 13
- Arginine and proline metabolism: 12, 9
- Fatty acid biosynthesis: 12, 5
- Amino sugar and nucleotide sugar metabolism: 12, 14
- Starch and sucrose metabolism: 11, 17
- Pantothenate and CoA biosynthesis: 11, 7
- One carbon pool by folate: 11, 7
- Pyruvate metabolism: 11, 21
- Cysteine and methionine metabolism: 10, 12
- Glycerophospholipid metabolism: 10, 9
- Nicotinate and nicotinamide metabolism: 10, 9
- Pentose and glucuronate interconversions: 9, 10
- Terpenoid backbone biosynthesis: 9, 10
- Lysine biosynthesis: 8, 6
- Propanoate metabolism: 8, 11
- Peptidoglycan biosynthesis: 7, 5
- Phenylalanine, tyrosine and tryptophan biosynthesis: 7, 9
- Glyoxylate and dicarboxylate metabolism: 7, 8
- Naphthalene degradation: 7, 3
- Ubiquinone and other terpenoid-quinone biosynthesis: 7, 5
- Primary bile acid biosynthesis: 6, 3
- Vitamin B6 metabolism: 6, 4
- Fatty acid elongation: 6, 1
- Anthocyanin biosynthesis: 6, 1
- Fructose and mannose metabolism: 6, 8
- Glutathione metabolism: 5, 5
- Thiamine metabolism: 5, 4
- Streptomycin biosynthesis: 4, 5
- Atrazine degradation: 4, 2
- Retinol metabolism: 4, 3
- Folate biosynthesis: 4, 2
- Methane metabolism: 3, 5
- Citrate cycle (TCA cycle): 3, 2
- beta-Alanine metabolism: 3, 4
- Glycerolipid metabolism: 3, 5
- Ascorbate and aldarate metabolism: 3, 4
- Taurine and hypotaurine metabolism: 3, 4
- Inositol phosphate metabolism: 3, 3
- Geraniol degradation: 3, 1
- Riboflavin metabolism: 3, 2
- Carbon fixation in photosynthetic organisms: 3, 3
- Chloroalkane and chloroalkene degradation: 3, 3
- Drug metabolism - cytochrome P450: 3, 2
- Butanoate metabolism: 3, 3
- Tryptophan metabolism: 3, 2
- D-Glutamine and D-glutamate metabolism: 3, 3
- Limonene and pinene degradation: 2, 1
- glycerol-3-phosphate to cytochrome bo oxidase electron transfer: 2, 1
- Phenylalanine metabolism: 2, 5
- Fatty Acid Degradation: 2, 3
- Steroid biosynthesis: 2, 1
- Sphingolipid metabolism: 2, 3
- Arachidonic acid metabolism: 2, 1
- Ether lipid metabolism: 2, 1
- Polycyclic aromatic hydrocarbon degradation: 2, 1
- Lysine degradation: 2, 1
- D-Alanine metabolism: 2, 2
- Carotenoid biosynthesis: 2, 2
- Benzoate degradation: 2, 2
- long-chain fatty acid activation: 2, 1
- Drug metabolism - other enzymes: 2, 2
- C5-Branched dibasic acid metabolism: 2, 2
- Tyrosine metabolism: 2, 4
- superpathway of chorismate metabolism: 2, 0
- Biosynthesis of siderophore group nonribosomal peptides: 1, 1
- S-adenosyl-L-methionine cycle I: 1, 1
- superpathway of purines degradation in plants: 1, 1
- superpathway of (Kdo)2-lipid A biosynthesis: 1, 1
- (aminomethyl)phosphonate degradation: 1, 2
- Phosphonate and phosphinate metabolism: 1, 1
- 2-deoxy-D-glucose 6-phosphate degradation: 1, 1
- pyruvate fermentation to opines: 1, 1
- fructan biosynthesis: 1, 2
- glycerol degradation I: 1, 2
- citrate lyase activation: 1, 1
- Clavulanic acid biosynthesis: 1, 1
- Synthesis and degradation of ketone bodies: 1, 1
- Lipoic acid metabolism: 1, 1
- succinoglycan biosynthesis: 1, 2
- Selenocompound metabolism: 1, 2
- superoxide radicals degradation: 1, 1
- Flavone and flavonol biosynthesis: 1, 1
- rubber biosynthesis: 1, 1
- Nitrogen metabolism: 1, 1
- sophoraflavanone G biosynthesis: 1, 1
- glycerol degradation V: 1, 3
- heterolactic fermentation: 1, 2
- ATP biosynthesis: 1, 5
- Lipopolysaccharide biosynthesis: 1, 1
- superpathway of methylglyoxal degradation: 1, 3
- dibenzothiophene desulfurization: 1, 3
- Cyanoamino acid metabolism: 1, 1
- ophiobolin F biosynthesis: 1, 3
- Metabolism of xenobiotics by cytochrome P450: 1, 2
- Glycosphingolipid biosynthesis - ganglio series: 1, 1
- vicianin bioactivation: 1, 1
- L-lysine biosynthesis V: 1, 1
- superpathway of cytosolic glycolysis (plants), pyruvate dehydrogenase and TCA cycle: 1, 1
- sedoheptulose bisphosphate bypass: 1, 2
- Polyketide sugar unit biosynthesis: 1, 1
- pentose phosphate pathway (oxidative branch) I: 1, 1
- 2'-deoxymugineic acid phytosiderophore biosynthesis: 1, 1
- superpathway of pentose and pentitol degradation: 1, 1
- enterobacterial common antigen biosynthesis: 1, 0
- poly(ribitol phosphate) wall teichoic acid biosynthesis I (B. subtilis): 1, 0

Biomass reaction GramPositiveBiomass auto biomass: 41.2914 ATP + 0.00793966 NAD + 0.00793966 NADP + 0.00793966 CoA + 0.00793966 FAD + 0.00793966 Pyridoxal phosphate + 0.00793966 S-Adenosyl-L-methionine + 0.261005 L-Glutamate + 0.00793966 Heme + 0.00793966 Mn2+ + 0.409331 Glycine + 0.00793966 Zn2+ + 0.267561 L-Alanine + 0.0424026 GTP + 0.323695 L-Lysine + 0.148326 L-Aspartate + 0.00793966 GSH + 0.00793966 Sulfate + 0.193398 L-Arginine + 0.0261242 CTP + 0.261005 L-Glutamine + 0.216753 L-Serine + 0.00793966 TPP + 0.00793966 Cu2+ + 0.113498 L-Methionine + 0.0282247 UTP + 0.00793966 Ca2+ + 0.0544956 L-Tryptophan + 0.176189 L-Phenylalanine + 41.257 H+ + 0.11104 L-Tyrosine + 0.056954 L-Cysteine + 0.00793966 Tetrahydrofolate + 0.00793966 Cl- + 0.34746 L-Leucine + 0.0143778 dATP + 0.00793966 Putrescine + 0.0819482 L-Histidine + 0.161028 L-Proline + 0.148326 L-Asparagine + 0.00793966 Co2+ + 0.307716 L-Valine + 0.186842 L-Threonine + 0.00793966 Calomide + 0.00793966 10-Formyltetrahydrofolate + 0.00793966 K+ + 0.00793966 Riboflavin + 0.0124966 dGTP + 0.00793966 Mg + 0.00793966 Spermidine + 0.270429 L-Isoleucine + 0.00793966 5-Methyltetrahydrofolate + 0.0124966 dCTP + 0.0143778 TTP + 0.00793966 Siroheme + 0.00180606 Bactoprenyl diphosphate + 0.00793966 Fe2+ + 0.00793966 fe3 + 0.00180606 tcam + 0.00793966 ACP + 0.00793966 2-Demethylmenaquinone 8 + 0.00793966 Menaquinone 8 + 0.00858713 phosphatidylethanolamine dioctadecanoyl + 0.00858713 Phosphatidylglycerol dioctadecanoyl + 0.00793966 Ubiquinone-8 + 0.00180606 Peptidoglycan polymer (n subunits) + 0.00180606 glycerol teichoic acid (n=45), linked, unsubstituted + 0.00180606 glycerol teichoic acid (n=45), linked, D-ala substituted + 0.00180606 glycerol teichoic acid (n=45), linked, glucose substituted + 0.00858713 Diisoheptadecanoylphosphatidylethanolamine + 0.00858713 Dianteisoheptadecanoylphosphatidylethanolamine + 0.00858713 Diisoheptadecanoylphosphatidylglycerol + 0.00858713 Dianteisoheptadecanoylphosphatidylglycerol + 0.00180606 Stearoyllipoteichoic acid (n=24), linked, unsubstituted + 0.00180606 Isoheptadecanoyllipoteichoic acid (n=24), linked, unsubstituted + 0.00180606 Anteisoheptadecanoyllipoteichoic acid (n=24), linked, unsubstituted + 0.00180606 Stearoyllipoteichoic acid (n=24), linked, glucose substituted + 0.00180606 Isoheptadecanoyllipoteichoic acid (n=24), linked, glucose substituted + 0.00180606 Anteisoheptadecanoyllipoteichoic acid (n=24), linked, glucose substituted + 0.00180606 Stearoyllipoteichoic acid (n=24), linked, N-acetyl-D-glucosamine + 0.00180606 Isoheptadecanoyllipoteichoic acid (n=24), linked, N-acetyl-D-glucosamine + 0.00180606 Anteisoheptadecanoyllipoteichoic acid (n=24), linked, N-acetyl-D-glucosamine + 0.00180606 Stearoyllipoteichoic acid (n=24), linked, D-alanine substituted + 0.00180606 Isoheptadecanoyllipoteichoic acid (n=24), linked, D-alanine substituted + 0.00180606 Anteisoheptadecanoyllipoteichoic acid (n=24), linked, D-alanine substituted + 0.00858713 Stearoylcardiolipin (B. subtilis) + 0.00858713 Isoheptadecanoylcardiolipin (B. subtilis) + 0.00858713 Anteisoheptadecanoylcardiolipin (B. subtilis) + Protein biosynthesis + DNA replication + RNA transcription => 45.354 H2O + 41.257 ADP + 41.2491 Phosphate + 0.184895 PPi + 0.00793966 Dimethylbenzimidazole + 0.00793966 Cobinamide + Biomass + 0.00793966 apo-ACP + 0.00722423 Peptidoglycan polymer (n-1 subunits)